# Cardiolipin Biosynthesis CL(i-14:0/20:0/24:0/24:0) (SMP0712100)

Organism: Rattus norvegicus
Category: Metabolite Pathway / Metabolic
Propagated by homology from SMP0246290

## Summary
Cardiolipin (CL) is an important component of the inner mitochondrial membrane where it constitutes about 20% of the total lipid composition. It is essential for the optimal function of numerous enzymes that are involved in mitochondrial energy metabolism (Wikipedia). Cardiolipin biosynthesis occurs mainly in the mitochondria, but there also exists an alternative synthesis route for CDP-diacylglycerol that takes place in the endoplasmic reticulum. This second route may supplement this pathway. All membrane-localized enzymes are coloured dark green in the image. First, dihydroxyacetone phosphate (or glycerone phosphate) from glycolysis is used by the cytosolic enzyme glycerol-3-phosphate dehydrogenase [NAD(+)] to synthesize sn-glycerol 3-phosphate. Second, the mitochondrial outer membrane enzyme glycerol-3-phosphate acyltransferase esterifies an acyl-group to the sn-1 position of sn-glycerol 3-phosphate to form 1-acyl-sn-glycerol 3-phosphate (lysophosphatidic acid or LPA). Third, the enzyme 1-acyl-sn-glycerol-3-phosphate acyltransferase converts LPA into phosphatidic acid (PA or 1,2-diacyl-sn-glycerol 3-phosphate) by esterifying an acyl-group to the sn-2 position of the glycerol backbone. PA is then transferred to the inner mitochondrial membrane to continue cardiolipin synthesis. Fourth, magnesium-dependent phosphatidate cytidylyltransferase catalyzes the conversion of PA into CDP-diacylglycerol. Fifth, CDP-diacylglycerol--glycerol-3-phosphate 3-phosphatidyltransferase synthesizes phosphatidylglycerophosphate (PGP). Sixth, phosphatidylglycerophosphatase and protein-tyrosine phosphatase dephosphorylates PGP to form phosphatidylglycerol (PG). Last, cardiolipin synthase catalyzes the synthesis of cardiolipin by transferring a phosphatidyl group from a second CDP-diacylglycerol to PG. It requires a divalent metal cation cofactor.

## References
PMID 15057822, PMID 22673903, PMID 15489334, PMID 15632090